272563.120 (emmamglass/PATHGENN): Exchange and demand reactions
Organism: Clostridioides difficile 630
50 reactions.

Boundary reactions, extracellular, both ways: Thiamin; Riboflavin; Ca2+; L-Proline; BIOT; PAN; Deoxycytidine; Thyminose; Folate; Cl-; Oxaloacetate; L-Valine; Pyridoxol; K+; Na+; Citrulline; Mn2+; Citrate; L-Glutamate; L-Tryptophan; L-Histidine; Tetrathionate; D-Fructose; Phosphate; L-Phenylalanine; Adenosine; Fe2+; Co2+; Mg; L-Leucine; L-Methionine; H2O; H+; Sulfite; methymenaquinol 7; D-mannose-6-phosphate; L-Alanine; L-Arginine; L-Asparagine; L-Aspartate; L-Cysteine; L-Glutamine; Glycine; L-Isoleucine; L-Lysine; L-Serine; L-Threonine; L-Tyrosine; D-Glucose.
Boundary reactions, cytosol, leaves the system: Biomass.